One subsystem of AGORA2 Mycobacterium avium subsp avium ATCC 25291, a genome-scale metabolic model of Mycobacterium avium subsp avium ATCC 25291, version 2.01: 10 reactions and 12 genes.
Reactions are grouped by the subsystem they have in other AGORA2 strains.

1. glutamate-1-semialdehyde aminotransferase, EC 5.4.3.8
   L-Glutamate 1-semialdehyde <-> 5-Amino-4-oxopentanoate  (cytoplasm)
   Genes: g.2261.peg.3344

2. Porphobilinogen Synthase, EC 4.2.1.24
   2 5-Amino-4-oxopentanoate -> 2 H2O + H+ + Porphobilinogen  (cytoplasm)
   Genes: g.2261.peg.3605

3. Hydroxymethylbilane Synthase, EC 2.5.1.61, 4.3.1.8
   H2O + 4 Porphobilinogen -> Hydroxymethylbilane + 4 Ammonium  (cytoplasm)
   Genes: g.2261.peg.3006

4. Uroporphyrinogen-Iii Synthase, EC 4.2.1.75
   Hydroxymethylbilane -> H2O + Uroporphyrinogen III  (cytoplasm)
   Genes: g.2261.peg.3593 or g.2261.peg.3457 or g.2261.peg.2836 or g.2261.peg.2073

5. Uroporphyrinogen Decarboxylase (Uroporphyrinogen Iii), EC 4.1.1.37
   4 H+ + Uroporphyrinogen III -> 4 CO2 + Coproporphyrinogen III  (cytoplasm)
   Genes: g.2261.peg.2650

6. Coproporphyrinogen Oxidase (O2 Required), EC 1.3.3.3
   Coproporphyrinogen III + 2 H+ + O2 -> 2 CO2 + 2 H2O + Protoporphyrinogen IX  (cytoplasm)
   Genes: g.2261.peg.719

7. protoporphyrin hydrolase, EC 1.3.3.4
   3 O2 + 2 Protoporphyrinogen IX -> 6 H2O + 2 Protoporphyrin  (cytoplasm)
   Genes: g.2261.peg.2783

8. Ferrochelatase, Cytosol
   Fe2+ + Protoporphyrin -> 2 H+ + Protoheme  (cytoplasm)
   Genes: g.2261.peg.1322

9. Heme O synthase, EC 2.5.1.-
   Farnesyl diphosphate + H2O + Protoheme -> Heme O + Diphosphate  (cytoplasm)
   Genes: g.2261.peg.1186

10. uroporphyrinogen decarboxylase (uroporphyrinogen I), EC 4.1.1.37
   UroporphyrinogenI + 4 H+ -> 4 CO2 + Coproporphyrinogen I  (cytoplasm)
   Genes: g.2261.peg.2650

Subsystem: Heme synthesis